Exchange and demand reactions in an organism or community that the file does not name
Subsystem of bin56.mdl (vicru93/Community-scale-metabolic-modelling-in-AD), a genome-scale metabolic model of an organism or community that the file does not name. It holds 77 reactions.

Boundary reactions, extracellular space, both ways: D-Methionine; Maltohexaose; L-Arabinose; BIOT; Phosphate; AMP; Galactose; L-Leucine; BDOH; Nitrite; Cys-Gly; Cl-; Tetrathionate; H+; Spermidine; Fe2+; NH3; D-Alanine; H2; Na+; CoA; L-Methionine S-oxide; CO2; Ethanol; H2S; Amylotriose; D-Serine; Gly-Cys; Pb; Sulfite; NADP; 5-Aminolevulinate; Pyruvate; Cu2+; Maltose; Formate; D-Glucose; Acetaldehyde; L-Alanine; Ala-Ala; Thiamin; Mn2+; H2S2O3; O2; Methanol; Sulfate; Cd2+; Co2+; Folate; Ca2+; PPi; Zn2+; Fe-enterochlin; Xylose; L-Serine; Mg; Riboflavin; K+; L-Proline; L-Methionine; L-Valine; Acetate; L-Isoleucine; H2O; fe3; Enterobactin; Glycine; Propionate; D-Lactate; 5-Methylthio-D-ribose; Putrescine; L-methionine R-oxide; Citrate; Hg2+; GMP.
Boundary reactions, cytosol, leaves the system: glycogen(n-1); Biomass.